Cardiolipin Biosynthesis CL(16:1(9Z)/18:2(9Z,12Z)/20:4(8Z,11Z,14Z,17Z)/22:0) (SMP0098954, PW099977)

Organism: Drosophila melanogaster
Category: Metabolite Pathway / Metabolic

Description:
Cardiolipin (CL) is an important component of the inner mitochondrial membrane where it constitutes about 20% of the total lipid composition. It is essential for the optimal function of numerous enzymes that are involved in mitochondrial energy metabolism (Wikipedia). Cardiolipin biosynthesis occurs mainly in the mitochondria, but there also exists an alternative synthesis route for CDP-diacylglycerol that takes place in the endoplasmic reticulum. This second route may supplement this pathway. All membrane-localized enzymes are coloured dark green in the image. First, dihydroxyacetone phosphate (or glycerone phosphate) from glycolysis is used by the cytosolic enzyme glycerol-3-phosphate dehydrogenase [NAD(+)] to synthesize sn-glycerol 3-phosphate. Second, the mitochondrial outer membrane enzyme glycerol-3-phosphate acyltransferase esterifies an acyl-group to the sn-1 position of sn-glycerol 3-phosphate to form 1-acyl-sn-glycerol 3-phosphate (lysophosphatidic acid or LPA). Third, the enzyme 1-acyl-sn-glycerol-3-phosphate acyltransferase converts LPA into phosphatidic acid (PA or 1,2-diacyl-sn-glycerol 3-phosphate) by esterifying an acyl-group to the sn-2 position of the glycerol backbone. PA is then transferred to the inner mitochondrial membrane to continue cardiolipin synthesis. Fourth, magnesium-dependent phosphatidate cytidylyltransferase catalyzes the conversion of PA into CDP-diacylglycerol. Fifth, CDP-diacylglycerol--glycerol-3-phosphate 3-phosphatidyltransferase synthesizes phosphatidylglycerophosphate (PGP). Sixth, phosphatidylglycerophosphatase and protein-tyrosine phosphatase dephosphorylates PGP to form phosphatidylglycerol (PG). Last, cardiolipin synthase catalyzes the synthesis of cardiolipin by transferring a phosphatidyl group from a second CDP-diacylglycerol to PG. It requires a divalent metal cation cofactor.

Proteins:
Phosphatidate cytidylyltransferase (CdsA-RA, B6IDT4); BcDNA.GH07066 (mino, Q9Y137); 1-acyl-sn-glycerol-3-phosphate acyltransferase (Agpat1, Q9VYJ4); Glycerol-3-phosphate dehydrogenase [NAD(+)], cytoplasmic (Gpdh, Q9VML0); CDP-diacylglycerol--glycerol-3-phosphate 3-phosphatidyltransferase (PL D, Q9VE36); Phosphatidylglycerophosphatase and protein-tyrosine phosphatase 1 (PTPMT1, Q9VCI6); Probable cardiolipin synthase (CMP-forming) (CLS, Q9VBN4)

Metabolites:
CDP-DG(16:1(9Z)/18:2(9Z,12Z)); CDP-DG(20:4(8Z,11Z,14Z,17Z)/22:0); CL(16:1(9Z)/18:2(9Z,12Z)/20:4(8Z,11Z,14Z,17Z)/22:0); Coenzyme A; Cytidine monophosphate; Cytidine triphosphate; Dihydroxyacetone phosphate; Glycerol 3-phosphate; Hydrogen Ion; LPA(16:1(9Z)/0:0); Linoleoyl-CoA; NAD; NADH; PA(16:1(9Z)/18:2(9Z,12Z)); PG(16:1(9Z)/18:2(9Z,12Z)); PGP(16:1(9Z)/18:2(9Z,12Z)); Palmitoleyl-CoA; Phosphate; Pyrophosphate; Water

Steps:
1. NADH + Dihydroxyacetone phosphate + Hydrogen Ion => NAD + Glycerol 3-phosphate; catalysed by Glycerol-3-phosphate dehydrogenase [NAD(+)], cytoplasmic (Gpdh)
2. Palmitoleyl-CoA + Glycerol 3-phosphate => Coenzyme A + LPA(16:1(9Z)/0:0); catalysed by BcDNA.GH07066 (mino)
3. Linoleoyl-CoA + LPA(16:1(9Z)/0:0) => Coenzyme A + PA(16:1(9Z)/18:2(9Z,12Z)); catalysed by 1-acyl-sn-glycerol-3-phosphate acyltransferase (Agpat1)
4. Transport: PA(16:1(9Z)/18:2(9Z,12Z)) [Mitochondrial Outer Membrane] => PA(16:1(9Z)/18:2(9Z,12Z)) [Mitochondrial Inner Membrane]
5. PA(16:1(9Z)/18:2(9Z,12Z)) + Cytidine triphosphate => Pyrophosphate + CDP-DG(16:1(9Z)/18:2(9Z,12Z)); catalysed by Phosphatidate cytidylyltransferase (CdsA-RA); EC 2.7.7.41
6. CDP-DG(16:1(9Z)/18:2(9Z,12Z)) + Glycerol 3-phosphate => Cytidine monophosphate + PGP(16:1(9Z)/18:2(9Z,12Z)); catalysed by CDP-diacylglycerol--glycerol-3-phosphate 3-phosphatidyltransferase (PL D); EC 2.7.8.5
7. Water + PGP(16:1(9Z)/18:2(9Z,12Z)) => PG(16:1(9Z)/18:2(9Z,12Z)) + Phosphate; catalysed by Phosphatidylglycerophosphatase and protein-tyrosine phosphatase 1 (PTPMT1)
8. CDP-DG(20:4(8Z,11Z,14Z,17Z)/22:0) + PG(16:1(9Z)/18:2(9Z,12Z)) => Cytidine monophosphate + CL(16:1(9Z)/18:2(9Z,12Z)/20:4(8Z,11Z,14Z,17Z)/22:0); catalysed by Probable cardiolipin synthase (CMP-forming) (CLS)

Linked pathways:
Glycolysis via Dihydroxyacetone phosphate

References:
PMID 21676256, PMID 22409430, PMID 21985965, PMID 10731132, PMID 12537568, PMID 12537572